One subsystem of output (mishakula-group/BioEMMA_article), a genome-scale metabolic model of an organism or community that the file does not name: 52 reactions and 12 genes.

1. Dodecanoyl-[acyl-carrier protein]:malonyl-CoA C-acyltransferase(decarboxylating, oxoacyl- and enoyl-reducing), EC 1.3.1.9
   H+ + NADH + (2E)-Dodecenoyl-[acp] → NAD + Dodecanoyl-ACP  (cytosol)
   Genes: GJPNBCKF_00184 or GJPNBCKF_00287 or GJPNBCKF_01535 or GJPNBCKF_02922

2. dodecanoyl-[acyl-carrier-protein]:malonyl-[acyl-carrier-protein] C-acyltransferase (decarboxylating), EC 2.3.1.41, 2.3.1.179
   H+ + Dodecanoyl-ACP + Malonyl-acyl-carrierprotein- → CO2 + 3-oxotetradecanoyl-acp + ACP  (cytosol)
   Genes: GJPNBCKF_00184 or GJPNBCKF_00287 or GJPNBCKF_01535 or GJPNBCKF_01049 or GJPNBCKF_01367 or GJPNBCKF_01371

3. (3R)-3-Hydroxytetradecanoyl-[acyl-carrier-protein]:NADP+ oxidoreductase, EC 1.1.1.100
   NADP + HMA ⇌ H+ + NADPH + 3-oxotetradecanoyl-acp  (cytosol)
   Genes: GJPNBCKF_00184 or GJPNBCKF_00287 or GJPNBCKF_01535 or GJPNBCKF_01369

4. Dodecanoyl-[acyl-carrier-protein] hydrolase, EC 3.1.2.14
   H2O + Dodecanoyl-ACP → H+ + ACP + ddca  (cytosol)
   Genes: GJPNBCKF_02564 or GJPNBCKF_03938

5. (3R)-3-Hydroxybutanoyl-[acyl-carrier-protein] hydro-lyase, EC 4.2.1.59, 4.2.1.58, 4.2.1.60, 4.2.1.61
   (R)-3-Hydroxybutanoyl-[acyl-carrier protein] → H2O + But-2-enoyl-[acyl-carrier protein]  (cytosol)
   Genes: GJPNBCKF_00449 or GJPNBCKF_01675

6. Butyryl-[acyl-carrier protein]:malonyl-CoA C-acyltransferase(decarboxylating, oxoacyl- and enoyl-reducing), EC 1.3.1.9
   H+ + NADH + But-2-enoyl-[acyl-carrier protein] → NAD + Butyryl-ACP  (cytosol)
   Genes: GJPNBCKF_00184 or GJPNBCKF_00287 or GJPNBCKF_01535 or GJPNBCKF_02922

7. butyryl-[acyl-carrier protein]:malonyl-[acyl-carrier-protein] C-acyltransferase (decarboxylating), EC 2.3.1.41, 2.3.1.179
   H+ + Butyryl-ACP + Malonyl-acyl-carrierprotein- → CO2 + 3-Oxohexanoyl-[acp] + ACP  (cytosol)
   Genes: GJPNBCKF_00184 or GJPNBCKF_00287 or GJPNBCKF_01535 or GJPNBCKF_01049 or GJPNBCKF_01367 or GJPNBCKF_01371

8. (3R)-3-Hydroxyhexanoyl-[acyl-carrier-protein]:NADP+ oxidoreductase, EC 1.1.1.100
   NADP + D-3-Hydroxyhexanoyl-[acp] ⇌ H+ + NADPH + 3-Oxohexanoyl-[acp]  (cytosol)
   Genes: GJPNBCKF_00184 or GJPNBCKF_00287 or GJPNBCKF_01535 or GJPNBCKF_01369

9. 3-hydroxyacyl-[acyl-carrier-protein] dehydratase (n-C4:0), EC 4.2.1.59, 4.2.1.58, 4.2.1.60, 4.2.1.61
   (R)-3-Hydroxyacyl-[acyl-carrier protein] ⇌ H2O + But-2-enoyl-[acyl-carrier protein]  (cytosol)
   Genes: GJPNBCKF_00449 or GJPNBCKF_01675

10. (3R)-3-Hydroxybutanoyl-[acyl-carrier-protein] hydro-lyase, EC 4.2.1.59, 4.2.1.58, 4.2.1.60, 4.2.1.61
   D-3-Hydroxyhexanoyl-[acp] ⇌ H2O + (2E)-Hexenoyl-[acp]  (cytosol)
   Genes: GJPNBCKF_00184 or GJPNBCKF_00287 or GJPNBCKF_01535 or GJPNBCKF_00449 or GJPNBCKF_01675

11. Hexanoyl-[acyl-carrier protein]:malonyl-CoA C-acyltransferase(decarboxylating, oxoacyl- and enoyl-reducing), EC 1.3.1.9
   H+ + NADH + (2E)-Hexenoyl-[acp] → NAD + Hexanoyl-ACP  (cytosol)
   Genes: GJPNBCKF_00184 or GJPNBCKF_00287 or GJPNBCKF_01535 or GJPNBCKF_02922

12. hexanoyl-[acyl-carrier protein]:malonyl-[acyl-carrier-protein] C-acyltransferase (decarboxylating), EC 2.3.1.41, 2.3.1.179
   H+ + Hexanoyl-ACP + Malonyl-acyl-carrierprotein- → CO2 + 3-oxooctanoyl-acp + ACP  (cytosol)
   Genes: GJPNBCKF_00184 or GJPNBCKF_00287 or GJPNBCKF_01535 or GJPNBCKF_01049 or GJPNBCKF_01367 or GJPNBCKF_01371

13. (3R)-3-Hydroxyoctanoyl-[acyl-carrier-protein]:NADP+ oxidoreductase, EC 1.1.1.100
   NADP + (R)-3-Hydroxyoctanoyl-[acyl-carrier protein] ⇌ H+ + NADPH + 3-oxooctanoyl-acp  (cytosol)
   Genes: GJPNBCKF_00184 or GJPNBCKF_00287 or GJPNBCKF_01535 or GJPNBCKF_01369

14. (3R)-3-Hydroxypalmitoyl-[acyl-carrier-protein] hydro-lyase, EC 4.2.1.59, 4.2.1.58, 4.2.1.60, 4.2.1.61
   R-3-hydroxypalmitoyl-acyl-carrierprotein- ⇌ H2O + (2E)-Hexadecenoyl-[acp]  (cytosol)
   Genes: GJPNBCKF_00184 or GJPNBCKF_00287 or GJPNBCKF_01535 or GJPNBCKF_00449 or GJPNBCKF_01675

15. Hexadecanoyl-[acyl-carrier protein]:malonyl-CoA C-acyltransferase(decarboxylating, oxoacyl- and enoyl-reducing), EC 1.3.1.9
   H+ + NADH + (2E)-Hexadecenoyl-[acp] → NAD + hexadecanoyl-acp  (cytosol)
   Genes: GJPNBCKF_00184 or GJPNBCKF_00287 or GJPNBCKF_01535 or GJPNBCKF_02922

16. trans hexadecenoyl-[acp] reductase, EC 1.3.1.9
   H+ + NADH + (2E)-Hexadecenoyl-[acp] → NAD + Palmitoyl-ACP  (cytosol)
   Genes: GJPNBCKF_02922

17. (3R)-3-Hydroxybutanoyl-[acyl-carrier-protein] hydro-lyase, EC 4.2.1.59, 4.2.1.58, 4.2.1.60, 4.2.1.61
   (R)-3-Hydroxyoctanoyl-[acyl-carrier protein] → H2O + (2E)-Octenoyl-[acp]  (cytosol)
   Genes: GJPNBCKF_00184 or GJPNBCKF_00287 or GJPNBCKF_01535 or GJPNBCKF_00449 or GJPNBCKF_01675

18. Octanoyl-[acyl-carrier protein]:malonyl-CoA C-acyltransferase(decarboxylating, oxoacyl- and enoyl-reducing), EC 1.3.1.9
   H+ + NADH + (2E)-Octenoyl-[acp] → NAD + Octanoyl-ACP  (cytosol)
   Genes: GJPNBCKF_00184 or GJPNBCKF_00287 or GJPNBCKF_01535 or GJPNBCKF_02922

19. Octanoyl-[acyl-carrier protein]:malonyl-[acyl-carrier-protein] C-acyltransferase (decarboxylating), EC 2.3.1.41, 2.3.1.179
   H+ + Octanoyl-ACP + Malonyl-acyl-carrierprotein- → CO2 + 3-oxodecanoyl-acp + ACP  (cytosol)
   Genes: GJPNBCKF_00184 or GJPNBCKF_00287 or GJPNBCKF_01535 or GJPNBCKF_01049 or GJPNBCKF_01367 or GJPNBCKF_01371

20. (3R)-3-Hydroxydecanoyl-[acyl-carrier-protein]:NADP+ oxidoreductase, EC 1.1.1.100
   H+ + NADPH + 3-oxodecanoyl-acp → NADP + (R)-3-Hydroxydecanoyl-[acyl-carrier protein]  (cytosol)
   Genes: GJPNBCKF_00184 or GJPNBCKF_00287 or GJPNBCKF_01535 or GJPNBCKF_01369

21. (3R)-3-Hydroxybutanoyl-[acyl-carrier-protein] hydro-lyase, EC 4.2.1.59, 4.2.1.58, 4.2.1.60, 4.2.1.61
   (R)-3-Hydroxydecanoyl-[acyl-carrier protein] ⇌ H2O + (2E)-Decenoyl-[acp]  (cytosol)
   Genes: GJPNBCKF_00184 or GJPNBCKF_00287 or GJPNBCKF_01535 or GJPNBCKF_00449 or GJPNBCKF_01675

22. Decanoyl-[acyl-carrier protein]:malonyl-CoA C-acyltransferase(decarboxylating, oxoacyl- and enoyl-reducing), EC 1.3.1.9
   H+ + NADH + (2E)-Decenoyl-[acp] → NAD + Decanoyl-ACP  (cytosol)
   Genes: GJPNBCKF_00184 or GJPNBCKF_00287 or GJPNBCKF_01535 or GJPNBCKF_02922

23. Decanoyl-[acyl-carrier protein]:malonyl-[acyl-carrier-protein] C-acyltransferase (decarboxylating), EC 2.3.1.41, 2.3.1.179
   H+ + Decanoyl-ACP + Malonyl-acyl-carrierprotein- → CO2 + 3-oxododecanoyl-acp + ACP  (cytosol)
   Genes: GJPNBCKF_00184 or GJPNBCKF_00287 or GJPNBCKF_01535 or GJPNBCKF_01049 or GJPNBCKF_01367 or GJPNBCKF_01371

24. (3R)-3-Hydroxydodecanoyl-[acyl-carrier-protein]:NADP+ oxidoreductase, EC 1.1.1.100
   NADP + D-3-Hydroxydodecanoyl-[acp] ⇌ H+ + NADPH + 3-oxododecanoyl-acp  (cytosol)
   Genes: GJPNBCKF_00184 or GJPNBCKF_00287 or GJPNBCKF_01535 or GJPNBCKF_01369

25. fatty-acyl-ACP hydrolase, EC 3.1.2.14
   H2O + Decanoyl-ACP → H+ + ACP + Decanoate  (cytosol)
   Genes: GJPNBCKF_02564

26. fatty-acyl-ACP hydrolase, EC 3.1.2.14
   H2O + Octanoyl-ACP → H+ + ACP + octanoate  (cytosol)
   Genes: GJPNBCKF_02564

27. (3R)-3-Hydroxypalmitoyl-[acyl-carrier-protein] hydro-lyase, EC 4.2.1.59, 4.2.1.58, 4.2.1.60, 4.2.1.61
   HMA ⇌ H2O + (2E)-Tetradecenoyl-[acp]  (cytosol)
   Genes: GJPNBCKF_00184 or GJPNBCKF_00287 or GJPNBCKF_01535 or GJPNBCKF_00449 or GJPNBCKF_01675

28. Tetradecanoyl-[acyl-carrier protein]:malonyl-CoA C-acyltransferase(decarboxylating, oxoacyl- and enoyl-reducing), EC 1.3.1.9
   H+ + NADH + (2E)-Tetradecenoyl-[acp] → NAD + Myristoyl-ACP  (cytosol)
   Genes: GJPNBCKF_00184 or GJPNBCKF_00287 or GJPNBCKF_01535 or GJPNBCKF_02922

29. Tetradecanoyl-[acyl-carrier protein]:malonyl-[acyl-carrier-protein] C-acyltransferase (decarboxylating), EC 2.3.1.41, 2.3.1.179
   H+ + Myristoyl-ACP + Malonyl-acyl-carrierprotein- → CO2 + 3-oxohexadecanoyl-acp + ACP  (cytosol)
   Genes: GJPNBCKF_00184 or GJPNBCKF_00287 or GJPNBCKF_01535 or GJPNBCKF_01049 or GJPNBCKF_01367 or GJPNBCKF_01371

30. (3R)-3-Hydroxypalmitoyl-[acyl-carrier-protein]:NADP+ oxidoreductase, EC 1.1.1.100
   NADP + R-3-hydroxypalmitoyl-acyl-carrierprotein- ⇌ H+ + NADPH + 3-oxohexadecanoyl-acp  (cytosol)
   Genes: GJPNBCKF_00184 or GJPNBCKF_00287 or GJPNBCKF_01535 or GJPNBCKF_01369

31. fatty-acyl-ACP hydrolase, EC 3.1.2.14
   H2O + Myristoyl-ACP → H+ + ACP + Myristic acid  (cytosol)
   Genes: GJPNBCKF_02564

32. (3R)-3-Hydroxybutanoyl-[acyl-carrier protein]:NADP+ oxidoreductase, EC 1.1.1.100
   NADP + (R)-3-Hydroxybutanoyl-[acyl-carrier protein] ⇌ H+ + NADPH + Acetoacetyl-ACP  (cytosol)
   Genes: GJPNBCKF_00184 or GJPNBCKF_00287 or GJPNBCKF_01535 or GJPNBCKF_01369

33. Acyl-[acyl-carrier-protein]:malonyl-[acyl-carrier-protein] C-acyltransferase (decarboxylating), EC 2.3.1.41, 2.3.1.179
   H+ + Malonyl-acyl-carrierprotein- + Acetyl-ACP → CO2 + Acetoacetyl-ACP + ACP  (cytosol)
   Genes: GJPNBCKF_00184 or GJPNBCKF_00287 or GJPNBCKF_01535 or GJPNBCKF_01049 or GJPNBCKF_01367 or GJPNBCKF_01371

34. acyl-[acyl-carrier-protein]:NAD+ oxidoreductase, EC 1.3.1.9
   H+ + NADH + trans-2,3-Dehydroacyl-[acyl-carrier protein] → NAD + Acyl-[acyl-carrier protein]  (cytosol)
   Genes: GJPNBCKF_02922

35. (3R)-3-Hydroxypalmitoyl-[acyl-carrier protein] hydro-lyase, EC 4.2.1.59, 4.2.1.58, 4.2.1.60, 4.2.1.61
   R-3-hydroxypalmitoyl-acyl-carrierprotein- ⇌ H2O + 2-Hexadecenoyl-[acyl-carrier protein]  (cytosol)
   Genes: GJPNBCKF_00449 or GJPNBCKF_01675

36. rxn07579, EC 1.3.1.9
   H+ + NADH + (2E)-Octadecenoyl-[acp] → NAD + Stearoyl-[acyl-carrier protein]  (cytosol)
   Genes: GJPNBCKF_02922

37. RXN-9548, EC 3.1.2.14
   H2O + Stearoyl-[acyl-carrier protein] → H+ + ACP + ocdca  (cytosol)
   Genes: GJPNBCKF_02564

38. 3-oxoacyl-[acyl-carrier-protein] reductase (n-C12:1), EC 1.1.1.100
   H+ + NADPH + 3-oxo-cis-dodec-5-enoyl-[acyl-carrier protein] ⇌ NADP + (R)-3-hydroxy-cis-dodec-5-enoyl-[acyl-carrier protein]  (cytosol)
   Genes: GJPNBCKF_01369

39. 3-hydroxyacyl-[acyl-carrier-protein] dehydratase (n-C12:1), EC 4.2.1.59, 4.2.1.58, 4.2.1.60, 4.2.1.61
   (R)-3-hydroxy-cis-dodec-5-enoyl-[acyl-carrier protein] → H2O + trans-3-cis-5-dodecenoyl-[acyl-carrier protein]  (cytosol)
   Genes: GJPNBCKF_00449 or GJPNBCKF_01675

40. enoyl-[acyl-carrier-protein] reductase (NADH) (n-C12:1), EC 1.3.1.9
   H+ + NADH + trans-3-cis-5-dodecenoyl-[acyl-carrier protein] ⇌ NAD + cis-dodec-5-enoyl-[acyl-carrier protein]  (cytosol)
   Genes: GJPNBCKF_02922

41. 3-oxoacyl-[acyl-carrier-protein] reductase (n-C14:1), EC 1.1.1.100
   H+ + NADPH + 3-oxo-cis-myristol-7-eoyl-[acyl-carrier protein] ⇌ NADP + (R)-3-hydroxy-cis-myristol-7-eoyl-[acyl-carrier protein]  (cytosol)
   Genes: GJPNBCKF_01369

42. 3-hydroxyacyl-[acyl-carrier-protein] dehydratase (n-C14:1), EC 4.2.1.59, 4.2.1.58, 4.2.1.60, 4.2.1.61
   (R)-3-hydroxy-cis-myristol-7-eoyl-[acyl-carrier protein] → H2O + trans-3-cis-7-myristoleoyl-[acyl-carrier protein]  (cytosol)
   Genes: GJPNBCKF_00449 or GJPNBCKF_01675

43. enoyl-[acyl-carrier-protein] reductase (NADH) (n-C14:1), EC 1.3.1.9
   H+ + NADH + trans-3-cis-7-myristoleoyl-[acyl-carrier protein] ⇌ NAD + Tetradecenoyl-ACP  (cytosol)
   Genes: GJPNBCKF_02922

44. 3-oxoacyl-[acyl-carrier-protein] reductase (n-C16:1), EC 1.1.1.100
   H+ + NADPH + 3-oxo-cis-palm-9-eoyl-[acyl-carrier protein] ⇌ NADP + (R)-3-hydroxy-cis-palm-9-eoyl-[acyl-carrier protein]  (cytosol)
   Genes: GJPNBCKF_01369

45. 3-hydroxyacyl-[acyl-carrier-protein] dehydratase (n-C16:1), EC 4.2.1.59, 4.2.1.58, 4.2.1.60, 4.2.1.61
   (R)-3-hydroxy-cis-palm-9-eoyl-[acyl-carrier protein] → H2O + trans-3-cis-9-palmitoleoyl-[acyl-carrier protein]  (cytosol)
   Genes: GJPNBCKF_00449 or GJPNBCKF_01675

46. enoyl-[acyl-carrier-protein] reductase (NADH) (n-C16:1), EC 1.3.1.9
   H+ + NADH + trans-3-cis-9-palmitoleoyl-[acyl-carrier protein] ⇌ NAD + Hexadecenoyl-ACP  (cytosol)
   Genes: GJPNBCKF_02922

47. 3-oxoacyl-[acyl-carrier-protein] reductase (n-C18:0), EC 1.1.1.100
   H+ + NADPH + 3-Oxooctadecanoyl-[acyl-carrier protein] ⇌ NADP + R-3-Hydroxyoctadecanoyl-acyl-carrierprotein-  (cytosol)
   Genes: GJPNBCKF_01369

48. 3-hydroxyacyl-[acyl-carrier-protein] dehydratase (n-C18:0), EC 4.2.1.59, 4.2.1.58, 4.2.1.60, 4.2.1.61
   R-3-Hydroxyoctadecanoyl-acyl-carrierprotein- → H2O + trans-octadec-2-enoyl-[acyl-carrier protein]  (cytosol)
   Genes: GJPNBCKF_00449 or GJPNBCKF_01675

49. 3-oxoacyl-[acyl-carrier-protein] reductase (n-C18:1), EC 1.1.1.100
   H+ + NADPH + 3-oxo-cis-vacc-11-enoyl-[acyl-carrier protein] ⇌ NADP + (R)-3-hydroxy-cis-vacc-11-enoyl-[acyl-carrier protein]  (cytosol)
   Genes: GJPNBCKF_01369

50. 3-hydroxyacyl-[acyl-carrier-protein] dehydratase (n-C18:1), EC 4.2.1.59, 4.2.1.58, 4.2.1.60, 4.2.1.61
   (R)-3-hydroxy-cis-vacc-11-enoyl-[acyl-carrier protein] → H2O + trans-3-cis-11-vacceoyl-[acyl-carrier protein]  (cytosol)
   Genes: GJPNBCKF_00449 or GJPNBCKF_01675

51. enoyl-[acyl-carrier-protein] reductase (NADH) (n-C18:1), EC 1.3.1.9
   H+ + NADH + trans-3-cis-11-vacceoyl-[acyl-carrier protein] ⇌ NAD + Octadecenoyl-ACP  (cytosol)
   Genes: GJPNBCKF_02922

52. fatty-acyl-ACP hydrolase, EC 3.1.2.14
   H2O + Octadecanoyl-ACP → H+ + ACP + ocdca  (cytosol)
   Genes: GJPNBCKF_02564

Subsystem: cis-vaccenate biosynthesis